Model Exported from COBRA Toolbox (emilpaulitz/PCM), a genome-scale metabolic model of an organism or community that the file does not name: subsystems with one or two reactions (part 1 of 2)

MetaCyc:UMP biosynthesis I
- H2O, water + 2 Adenosine 5-triphosphate + Glutamine + Bicarbonate + 3.20594 prot_G00275 + 1.25706 prot_G00753 => 2 Adenosine 5-diphosphate + Orthophosphate + Glutamate + 2 H+, proton + Carbamoyl phosphate in the chloroplast. CBP synthase (EC 6.3.5.5), encoded by ATN13_1G36750 and ATN13_3G36840.

UMP synthesis
- H2O, water + 2 Adenosine 5-triphosphate + Glutamine + Bicarbonate + 3.20594 prot_G00275 + 1.25706 prot_G00753 => 2 Adenosine 5-diphosphate + Orthophosphate + Glutamate + 2 H+, proton + Carbamoyl phosphate in the chloroplast. CBP synthase (EC 6.3.5.5), encoded by ATN13_1G36750 and ATN13_3G36840.

CDP-diacylglycerol synthesis, chloroplast
- H+, proton [chloroplast] + Cytidine triphosphate [chloroplast] + [GP1001] PA(18:1(9Z)/16:0), prokaryotic [chloroplastMembrane] + 1.09268 prot_G00612 [chloroplast] => Diphosphate, Pyrophosphate [chloroplast] + [GP1301] CDP-DG(18:1(9Z)/16:0), prokaryotic [chloroplastMembrane]. CDP-diacylglycerol synthase (EC 2.7.7.41), encoded by ATN13_2G44270.
- H+, proton [chloroplast] + Cytidine triphosphate [chloroplast] + [GP1001] PA(18:1(9Z)/16:0), prokaryotic [chloroplastMembrane] + 1.12123 prot_G00839 [chloroplast] => Diphosphate, Pyrophosphate [chloroplast] + [GP1301] CDP-DG(18:1(9Z)/16:0), prokaryotic [chloroplastMembrane]. CDP-diacylglycerol synthase (EC 2.7.7.41), encoded by ATN13_3G55810.

MetaCyc:geranyl diphosphate biosynthesis
- [PR0101] Isopentenyl_diphosphate + Dimethylallyl_diphosphate + 0.447201 prot_standard => Diphosphate, Pyrophosphate + Geranyl_diphosphate in the chloroplast. dimethylallyltranstransferase_d0 (EC 2.5.1.1), no gene assigned.

THF recycling
- Adenosine 5-triphosphate + Formate + 5,6,7,8-Tetrahydrofolate + 0.447201 prot_standard => Adenosine 5-diphosphate + Orthophosphate + 10-Formyltetrahydrofolate in the chloroplast. For-THF ligase (EC 6.3.4.3), no gene assigned.

lysophosphatidic acid synthesis, chloroplast
- sn-Glycerol 3-phosphate [chloroplast] + [FA0706] 16:0-acp [Hexadecanoyl-[acyl-carrier-protein]] [chloroplast] + 106.364 prot_G00033 [chloroplast] => holo-[acyl-carrier-protein] [chloroplast] + [GP1005] LPA(16:0/0:0) [chloroplastMembrane]. glycerol 3-phosphate acyltransferase (EC 2.3.1.15), encoded by ATN13_1G38880.
- sn-Glycerol 3-phosphate [chloroplast] + [FA0706] 18:1(9Z)-acp [Oleoyl-(acyl-carrier-protein)] [chloroplast] + 106.364 prot_G00033 [chloroplast] => holo-[acyl-carrier-protein] [chloroplast] + [GP1005] LPA(18:1(9Z)/0:0), prokaryotic [chloroplastMembrane]. glycerol 3-phosphate acyltransferase (EC 2.3.1.15), encoded by ATN13_1G38880.

MetaCyc:L-glutamine biosynthesis I
- Adenosine 5-triphosphate + Glutamate + Ammonia + 2.09131 prot_G01382 => Adenosine 5-diphosphate + Orthophosphate + Glutamine + H+, proton in the chloroplast. Gln synthetase (EC 6.3.1.2), encoded by ATN13_5G36140.

MetaCyc:ammonia assimilation cycle I
- Adenosine 5-triphosphate + Glutamate + Ammonia + 2.09131 prot_G01382 => Adenosine 5-diphosphate + Orthophosphate + Glutamine + H+, proton in the chloroplast. Gln synthetase (EC 6.3.1.2), encoded by ATN13_5G36140.
- Nicotinamide adenine dinucleotide - reduced + alpha-Ketoglutarate, 2-Oxoglutarate + Glutamine + H+, proton + 0.801452 prot_G01546 => 2 Glutamate + Nicotinamide adenine dinucleotide in the chloroplast. L-glutamate:NAD+ oxidoreductase (transaminating) (EC 1.4.1.14), encoded by ATN13_5G52560.

glutamine synthesis
- Adenosine 5-triphosphate + Glutamate + Ammonia + 2.09131 prot_G01382 => Adenosine 5-diphosphate + Orthophosphate + Glutamine + H+, proton in the chloroplast. Gln synthetase (EC 6.3.1.2), encoded by ATN13_5G36140.

lipid remodeling, heat shock stress
- H2O, water [chloroplast] + [GL0501] MGDG(18:2(9Z,12Z)_18:3(9Z,12Z,15Z)) [chloroplastMembrane] + 0.447201 prot_standard [chloroplast] => H+, proton [chloroplast] + [FA0101] FA 18:3(9Z,12Z,15Z) [chloroplastMembrane] + [GL0401] MGMG(0:0/18:2(9Z,12Z)) [chloroplast]. heat Inducible Lipase (EC 3.1.1.-), no gene assigned.

phosphatidic acid synthesis, chloroplast
- [FA0706] 16:0-acp [Hexadecanoyl-[acyl-carrier-protein]] [chloroplast] + [GP1005] LPA(16:0/0:0) [chloroplastMembrane] + 0.447201 prot_standard [chloroplast] => holo-[acyl-carrier-protein] [chloroplast] + [GP1001] PA(16:0/16:0) [chloroplastMembrane]. 1-acyl-sn-glycerol-3-phosphate acyltransferase (EC 2.3.1.n4), no gene assigned.
- [FA0706] 16:0-acp [Hexadecanoyl-[acyl-carrier-protein]] [chloroplast] + [GP1005] LPA(18:1(9Z)/0:0), prokaryotic [chloroplastMembrane] + 0.447201 prot_standard [chloroplast] => holo-[acyl-carrier-protein] [chloroplast] + [GP1001] PA(18:1(9Z)/16:0), prokaryotic [chloroplastMembrane]. 1-acyl-sn-glycerol-3-phosphate acyltransferase (EC 2.3.1.n4), no gene assigned.

MetaCyc:NADP biosynthesis
- Adenosine 5-triphosphate + Nicotinamide adenine dinucleotide + 0.0650036 prot_G00184 => Nicotinamide adenine dinucleotide phosphate + Adenosine 5-diphosphate + H+, proton in the chloroplast. NAD kinase (EC 2.7.1.23), encoded by ATN13_1G30100.

NADP synthesis
- Adenosine 5-triphosphate + Nicotinamide adenine dinucleotide + 0.0650036 prot_G00184 => Nicotinamide adenine dinucleotide phosphate + Adenosine 5-diphosphate + H+, proton in the chloroplast. NAD kinase (EC 2.7.1.23), encoded by ATN13_1G30100.

MetaCyc:nitrate reduction II (assimilatory)
- 8 H+, proton + 6 Reduced ferredoxin + Nitrite + 0.0762583 prot_G00534 => 2 H2O, water + 6 Oxidized ferredoxin + Ammonia in the chloroplast. Fd-NO2 reductase (EC 1.7.7.1), encoded by ATN13_2G16170.

nitrate assimilation
- 8 H+, proton + 6 Reduced ferredoxin + Nitrite + 0.0762583 prot_G00534 => 2 H2O, water + 6 Oxidized ferredoxin + Ammonia in the chloroplast. Fd-NO2 reductase (EC 1.7.7.1), encoded by ATN13_2G16170.

phosphatidylglycerophosphate synthesis, chloroplast
- sn-Glycerol 3-phosphate [chloroplast] + [GP1301] CDP-DG(18:1(9Z)/16:0), prokaryotic [chloroplastMembrane] + 0.101534 prot_G00547 [chloroplast] => H+, proton [chloroplast] + Cytidine 5-monophosphate [chloroplast] + [GP0501] PGP(18:1(9Z)/16:0), prokaryotic [chloroplastMembrane]. phosphatidylglycerol-phosphate synthase (EC 2.7.8.5), encoded by ATN13_2G38240.

NAD synthesis
- glycerone phosphate + iminoaspartate + 22.9153 prot_G01343 => 2 H2O, water + Orthophosphate + H+, proton + quinolinate in the chloroplast. Quinolinate synthase (EC 2.5.1.72), encoded by ATN13_5G49500.
- 2 H+, proton + quinolinate + 5-Phosphoribosyl 1-pyrophosphate + 0.447201 prot_standard => Diphosphate, Pyrophosphate + CO2, carbon dioxide + Nicotinic acid ribonucleotide in the chloroplast. quinolinic acid phosphoribosyltransferase (EC 2.4.2.19), no gene assigned.

Ascorbate and aldarate metabolism
- O2, oxygen + 2 Ascorbate + 0.447201 prot_standard => 2 H2O, water + 2 Dehydroascorbate in the chloroplast. L-ascorbate:oxygen oxidoreductase (EC 1.10.3.3), no gene assigned. Imported from aragem model, gpr from Uniprot
- 2 Glutathione + Dehydroascorbate + 7.93404e-05 prot_Q8LE52 => Ascorbate + Glutathione disulfide in the chloroplast. glutathione:dehydroascorbate oxidoreductase (EC 1.8.5.1), encoded by At5g16710. Imported from aragem model, gpr from Uniprot

MetaCyc:L-glutamate biosynthesis IV
- Nicotinamide adenine dinucleotide - reduced + alpha-Ketoglutarate, 2-Oxoglutarate + Glutamine + H+, proton + 0.801452 prot_G01546 => 2 Glutamate + Nicotinamide adenine dinucleotide in the chloroplast. L-glutamate:NAD+ oxidoreductase (transaminating) (EC 1.4.1.14), encoded by ATN13_5G52560.

MetaCyc:glutathione-peroxide redox reactions
- Nicotinamide adenine dinucleotide phosphate - reduced + H+, proton + Glutathione disulfide + 0.28052 prot_G00823 => Nicotinamide adenine dinucleotide phosphate + 2 Glutathione in the chloroplast. glutathione:NADP+ oxidoreductase (EC 1.8.1.7), encoded by ATN13_3G50210.
- Hydrogen peroxide + 2 Glutathione + 0.0106857 prot_Q9SZ54 => 2 H2O, water + Glutathione disulfide in the chloroplast. glutathione:hydrogen-peroxide oxidoreductase (EC 1.11.1.9), encoded by At4g31870. Imported from aragem model, gpr from Uniprot

MetaCyc:NADH repair (eukaryotes)
- Adenosine 5-triphosphate + (6S)-6beta-Hydroxy-1,4,5,6-tetrahydronicotinamide-adenine dinucleotide + 41.9541 prot_Q94AF2 => Nicotinamide adenine dinucleotide - reduced + Adenosine 5-diphosphate + Orthophosphate + 3 H+, proton in the chloroplast. (6S)-6beta-hydroxy-1,4,5,6-tetrahydronicotinamide-adenine dinucleotide hydro-lyase (ATP-hydrolysing, NADH-forming) (EC 4.2.1.93), encoded by At5g19150. Evidence and GPR from Uniprot or BRENDA

MetaCyc:urea degradation II
- H2O, water + 2 H+, proton + Urea + 0.447201 prot_standard => CO2, carbon dioxide + 2 Ammonia in the chloroplast. urea amidohydrolase (EC 3.5.1.5), no gene assigned. Evidence and GPR from Uniprot or BRENDA

MetaCyc:L-methionine degradation I (to L-homocysteine)
- H2O, water + Adenosine 5-triphosphate + L-Methionine + 0.447201 prot_standard => Orthophosphate + Diphosphate, Pyrophosphate + S-Adenosylmethionine in the chloroplast. ATP:L-methionine S-adenosyltransferase (EC 2.5.1.6), no gene assigned. Evidence and GPR from Uniprot or BRENDA
- H2O, water + Adenosylhomocysteine + 0.447201 prot_standard => Adenosine + Homocysteine in the chloroplast. S-adenosyl-L-homocysteine hydrolase (EC 3.13.2.1), no gene assigned. Evidence and GPR from Uniprot or BRENDA

MetaCyc:S-adenosyl-L-methionine biosynthesis
- H2O, water + Adenosine 5-triphosphate + L-Methionine + 0.447201 prot_standard => Orthophosphate + Diphosphate, Pyrophosphate + S-Adenosylmethionine in the chloroplast. ATP:L-methionine S-adenosyltransferase (EC 2.5.1.6), no gene assigned. Evidence and GPR from Uniprot or BRENDA

MetaCyc:ethene biosynthesis I (plants)
- H2O, water + Adenosine 5-triphosphate + L-Methionine + 0.447201 prot_standard => Orthophosphate + Diphosphate, Pyrophosphate + S-Adenosylmethionine in the chloroplast. ATP:L-methionine S-adenosyltransferase (EC 2.5.1.6), no gene assigned. Evidence and GPR from Uniprot or BRENDA

MetaCyc:adenine and adenosine salvage VI
- Adenosine 5-triphosphate + Adenosine + 0.447201 prot_standard => Adenosine 5-monophosphate + Adenosine 5-diphosphate + H+, proton in the chloroplast. ATP:adenosine 5'-phosphotransferase (EC 2.7.1.20), no gene assigned. Evidence and GPR from Uniprot or BRENDA

MetaCyc:adenine and adenosine salvage II
- Adenosine 5-monophosphate + Diphosphate, Pyrophosphate + 0.0271564 prot_P31166 => Adenine + 5-Phosphoribosyl 1-pyrophosphate in the chloroplast. AMP:diphosphate phospho-D-ribosyltransferase (EC 2.4.2.7), encoded by At1g27450.
- Adenine + 5-Phosphoribosyl 1-pyrophosphate + 0.785876 prot_P31166 => Adenosine 5-monophosphate + Diphosphate, Pyrophosphate in the chloroplast. AMP:diphosphate phospho-D-ribosyltransferase (reversible) (EC 2.4.2.7), encoded by At1g27450.

MetaCyc:glycine degradation
- Serine + 0.00838433 prot_G00764 => Pyruvate + Ammonia in the chloroplast. L-serine ammonia-lyase (EC 4.3.1.19, 4.3.1.17), encoded by ATN13_3G18890.

Benzoate degradation
- Acetaldehyde + Coenzyme A + Nicotinamide adenine dinucleotide + 0.447201 prot_standard => Nicotinamide adenine dinucleotide - reduced + [FA0705] CoA 2:0 [Acetyl coenzyme A] + H+, proton in the chloroplast. acetaldehyde:NAD+ oxidoreductase (CoA-acetylating) (EC 1.2.1.10), no gene assigned. Imported from aragem model, gpr from Uniprot
- Nicotinamide adenine dinucleotide - reduced + [FA0705] CoA 2:0 [Acetyl coenzyme A] + H+, proton + 0.447201 prot_standard => Acetaldehyde + Coenzyme A + Nicotinamide adenine dinucleotide in the chloroplast. acetaldehyde:NAD+ oxidoreductase (CoA-acetylating) (reversible) (EC 1.2.1.10), no gene assigned. Imported from aragem model, gpr from Uniprot

Degradation of aromatic compounds
- Acetaldehyde + Coenzyme A + Nicotinamide adenine dinucleotide + 0.447201 prot_standard => Nicotinamide adenine dinucleotide - reduced + [FA0705] CoA 2:0 [Acetyl coenzyme A] + H+, proton in the chloroplast. acetaldehyde:NAD+ oxidoreductase (CoA-acetylating) (EC 1.2.1.10), no gene assigned. Imported from aragem model, gpr from Uniprot
- Nicotinamide adenine dinucleotide - reduced + [FA0705] CoA 2:0 [Acetyl coenzyme A] + H+, proton + 0.447201 prot_standard => Acetaldehyde + Coenzyme A + Nicotinamide adenine dinucleotide in the chloroplast. acetaldehyde:NAD+ oxidoreductase (CoA-acetylating) (reversible) (EC 1.2.1.10), no gene assigned. Imported from aragem model, gpr from Uniprot

Dioxin degradation
- Acetaldehyde + Coenzyme A + Nicotinamide adenine dinucleotide + 0.447201 prot_standard => Nicotinamide adenine dinucleotide - reduced + [FA0705] CoA 2:0 [Acetyl coenzyme A] + H+, proton in the chloroplast. acetaldehyde:NAD+ oxidoreductase (CoA-acetylating) (EC 1.2.1.10), no gene assigned. Imported from aragem model, gpr from Uniprot
- Nicotinamide adenine dinucleotide - reduced + [FA0705] CoA 2:0 [Acetyl coenzyme A] + H+, proton + 0.447201 prot_standard => Acetaldehyde + Coenzyme A + Nicotinamide adenine dinucleotide in the chloroplast. acetaldehyde:NAD+ oxidoreductase (CoA-acetylating) (reversible) (EC 1.2.1.10), no gene assigned. Imported from aragem model, gpr from Uniprot

Xylene degradation
- Acetaldehyde + Coenzyme A + Nicotinamide adenine dinucleotide + 0.447201 prot_standard => Nicotinamide adenine dinucleotide - reduced + [FA0705] CoA 2:0 [Acetyl coenzyme A] + H+, proton in the chloroplast. acetaldehyde:NAD+ oxidoreductase (CoA-acetylating) (EC 1.2.1.10), no gene assigned. Imported from aragem model, gpr from Uniprot
- Nicotinamide adenine dinucleotide - reduced + [FA0705] CoA 2:0 [Acetyl coenzyme A] + H+, proton + 0.447201 prot_standard => Acetaldehyde + Coenzyme A + Nicotinamide adenine dinucleotide in the chloroplast. acetaldehyde:NAD+ oxidoreductase (CoA-acetylating) (reversible) (EC 1.2.1.10), no gene assigned. Imported from aragem model, gpr from Uniprot

Propanoate metabolism
- H+, proton + [FA0705] CoA 3:1;O2 [Malonyl-Coenzyme A] + 0.447201 prot_standard => [FA0705] CoA 2:0 [Acetyl coenzyme A] + CO2, carbon dioxide in the chloroplast. malonyl-CoA carboxy-lyase (acetyl-CoA-forming) (EC 4.1.1.9), no gene assigned. Evidence and GPR from Uniprot or BRENDA

MetaCyc:L-alanine degradation II (to D-lactate)
- H2O, water + Glutamate + Nicotinamide adenine dinucleotide + 0.414779 prot_Q9LV03 => Nicotinamide adenine dinucleotide - reduced + alpha-Ketoglutarate, 2-Oxoglutarate + H+, proton + Ammonia in the chloroplast. L-glutamate:NAD+ oxidoreductase (deaminating) (EC 1.4.1.14, 1.4.1.2, 1.4.1.3), encoded by At5g53460. Imported from aragem model, gpr from Uniprot
- Nicotinamide adenine dinucleotide - reduced + alpha-Ketoglutarate, 2-Oxoglutarate + H+, proton + Ammonia + 0.168154 prot_Q9LV03 => H2O, water + Glutamate + Nicotinamide adenine dinucleotide in the chloroplast. L-glutamate:NAD+ oxidoreductase (deaminating) (reversible) (EC 1.4.1.14, 1.4.1.2, 1.4.1.3), encoded by At5g53460. Imported from aragem model, gpr from Uniprot

MetaCyc:L-glutamate degradation I
- H2O, water + Glutamate + Nicotinamide adenine dinucleotide + 0.414779 prot_Q9LV03 => Nicotinamide adenine dinucleotide - reduced + alpha-Ketoglutarate, 2-Oxoglutarate + H+, proton + Ammonia in the chloroplast. L-glutamate:NAD+ oxidoreductase (deaminating) (EC 1.4.1.14, 1.4.1.2, 1.4.1.3), encoded by At5g53460. Imported from aragem model, gpr from Uniprot
- Nicotinamide adenine dinucleotide - reduced + alpha-Ketoglutarate, 2-Oxoglutarate + H+, proton + Ammonia + 0.168154 prot_Q9LV03 => H2O, water + Glutamate + Nicotinamide adenine dinucleotide in the chloroplast. L-glutamate:NAD+ oxidoreductase (deaminating) (reversible) (EC 1.4.1.14, 1.4.1.2, 1.4.1.3), encoded by At5g53460. Imported from aragem model, gpr from Uniprot

MetaCyc:S-methyl-5-thio-alpha-D-ribose 1-phosphate degradation I
- H2O, water + 2-Oxoglutaramate + 0.0577463 prot_Q8RUF8 => alpha-Ketoglutarate, 2-Oxoglutarate + H+, proton + Ammonia in the chloroplast. 2-oxoglutaramate amidohydrolase (EC 3.5.1.111, 3.5.1.3), encoded by At5g12040. Imported from aragem model, gpr from Uniprot

MetaCyc:malate-oxaloacetate shuttle I
- Malate + Nicotinamide adenine dinucleotide + 0.00206286 prot_G00826 => Nicotinamide adenine dinucleotide - reduced + Oxaloacetate + H+, proton in the chloroplast. (S)-malate:NAD+ oxidoreductase (EC 1.1.1.37), encoded by ATN13_3G43270.
- Nicotinamide adenine dinucleotide - reduced + Oxaloacetate + H+, proton + 0.0021426 prot_G00826 => Malate + Nicotinamide adenine dinucleotide in the chloroplast. (S)-malate:NAD+ oxidoreductase (reversible) (EC 1.1.1.37), encoded by ATN13_3G43270.

MetaCyc:acetyl-CoA biosynthesis from citrate
- Adenosine 5-triphosphate + Citrate + Coenzyme A + 0.447201 prot_standard => Adenosine 5-diphosphate + Orthophosphate + [FA0705] CoA 2:0 [Acetyl coenzyme A] + Oxaloacetate in the chloroplast. acetyl-CoA:oxaloacetate C-acetyltransferase [(pro-S)-carboxymethyl-forming, ADP-phosphorylating] (EC 2.3.3.8), no gene assigned. Imported from aragem model, gpr from Uniprot

MetaCyc:L-asparagine degradation I
- H2O, water + L-Asparagine + 0.447201 prot_standard => Aspartate + Ammonia in the chloroplast. L-asparagine amidohydrolase (EC 3.5.1.1, 3.5.1.38, 3.5.5.4), no gene assigned. Evidence and GPR from Uniprot or BRENDA

MetaCyc:glutathione biosynthesis
- Adenosine 5-triphosphate + Glutamate + Cysteine + 2.0498 prot_G01038 => Adenosine 5-diphosphate + Orthophosphate + gamma-L-Glutamyl-L-cysteine in the chloroplast. L-glutamate:L-cysteine gamma-ligase (ADP-forming) (EC 6.3.2.2), encoded by ATN13_4G30100.
- Adenosine 5-triphosphate + Glycine + gamma-L-Glutamyl-L-cysteine + 1.06773 prot_P46416 => Adenosine 5-diphosphate + Orthophosphate + Glutathione + 2 H+, proton in the chloroplast. gamma-L-glutamyl-L-cysteine:glycine ligase (ADP-forming) (EC 6.3.2.3), encoded by At5g27380. Imported from aragem model, gpr from Uniprot

MetaCyc:UTP and CTP dephosphorylation I
- H2O, water + Cytidine 5-monophosphate + 0.447201 prot_standard => Orthophosphate + Cytidine in the chloroplast. cytidine-5'-monophosphate phosphohydrolase (EC 3.1.3.5, 3.1.3.91), no gene assigned. Evidence and GPR from Uniprot or BRENDA
- H2O, water + Uridine 5-phosphate + 0.447201 prot_standard => Orthophosphate + Uridine in the chloroplast. uridine 5'-monophosphate phosphohydrolase (EC 3.1.3.5), no gene assigned. Evidence and GPR from Uniprot or BRENDA

MetaCyc:sulfite oxidation IV (sulfite oxidase)
- H2O, water + O2, oxygen + Sulfite + 0.447201 prot_standard => Hydrogen peroxide + Sulfate in the chloroplast. sulfite:oxygen oxidoreductase (EC 1.8.3.1), no gene assigned. Imported from aragem model, gpr from Uniprot

MetaCyc:putrescine biosynthesis III
- H2O, water + L-Arginine + 0.00931979 prot_Q9ZPF5 => L-Ornithine + Urea in the chloroplast. L-arginine amidinohydrolase (EC 3.5.3.1), encoded by At4g08870. Imported from aragem model, gpr from Uniprot
- L-Ornithine + Urea + 0.00931979 prot_Q9ZPF5 => H2O, water + L-Arginine in the chloroplast. L-arginine amidinohydrolase (reversible) (EC 3.5.3.1), encoded by At4g08870. Imported from aragem model, gpr from Uniprot

MetaCyc:putrescine biosynthesis II
- L-Arginine + 1.92361 prot_Q9SI64 => Agmatine + CO2, carbon dioxide in the chloroplast. L-arginine carboxy-lyase (agmatine-forming) (EC 4.1.1.19), encoded by At2g16500. Imported from aragem model, gpr from Uniprot
- L-Arginine + 1.94997 prot_O23141 => Agmatine + CO2, carbon dioxide in the chloroplast. L-arginine carboxy-lyase (agmatine-forming) (EC 4.1.1.19), encoded by At4g34710. Imported from aragem model, gpr from Uniprot

MetaCyc:L-asparagine biosynthesis I
- H2O, water + Adenosine 5-triphosphate + Aspartate + Glutamine + 0.447201 prot_standard => Adenosine 5-monophosphate + Diphosphate, Pyrophosphate + Glutamate + H+, proton + L-Asparagine in the chloroplast. L-aspartate:L-glutamine amido-ligase (AMP-forming) (EC 6.3.5.4), no gene assigned.

MetaCyc:L-serine biosynthesis II
- Pyruvate + H+, proton + Serine + 0.447201 prot_standard => L-Alanine + Hydroxypyruvate in the chloroplast. L-serine:pyruvate aminotransferase (EC 2.6.1.51), no gene assigned. Evidence and GPR from Uniprot or BRENDA
- L-Alanine + Hydroxypyruvate + 0.447201 prot_standard => Pyruvate + H+, proton + Serine in the chloroplast. L-serine:pyruvate aminotransferase (reversible) (EC 2.6.1.51), no gene assigned. Evidence and GPR from Uniprot or BRENDA

MetaCyc:L-ornithine biosynthesis II
- alpha-Ketoglutarate, 2-Oxoglutarate + L-Ornithine + H+, proton + 0.447201 prot_standard => Glutamate + L-glutamic in the chloroplast. L-ornithine:2-oxo-acid aminotransferase (EC 2.6.1.13), no gene assigned. Evidence and GPR from Uniprot or BRENDA
- Glutamate + L-glutamic + 0.447201 prot_standard => alpha-Ketoglutarate, 2-Oxoglutarate + L-Ornithine + H+, proton in the chloroplast. L-ornithine:2-oxo-acid aminotransferase (reversible) (EC 2.6.1.13), no gene assigned. Evidence and GPR from Uniprot or BRENDA

MetaCyc:ethanol degradation II
- H2O, water + Acetaldehyde + Nicotinamide adenine dinucleotide + 0.0696447 prot_Q8W033 => Acetate + Nicotinamide adenine dinucleotide - reduced + 2 H+, proton in the chloroplast. acetaldehyde:NAD+ oxidoreductase (EC 1.2.1.3, 1.2.1.5), encoded by At4g34240. Imported from aragem model, gpr from Uniprot

MetaCyc:4-aminobutanoate degradation IV
- H2O, water + Succinate semialdehyde + Nicotinamide adenine dinucleotide + 0.447201 prot_standard => Nicotinamide adenine dinucleotide - reduced + Succinate + H+, proton in the chloroplast. succinate-semialdehyde:NAD+ oxidoreductase (EC 1.2.1.16, 1.2.1.24), no gene assigned. Evidence and GPR from Uniprot or BRENDA

Tyrosine metabolism
- H2O, water + Succinate semialdehyde + Nicotinamide adenine dinucleotide + 0.447201 prot_standard => Nicotinamide adenine dinucleotide - reduced + Succinate + H+, proton in the chloroplast. succinate-semialdehyde:NAD+ oxidoreductase (EC 1.2.1.16, 1.2.1.24), no gene assigned. Evidence and GPR from Uniprot or BRENDA

MetaCyc:glycine biosynthesis
- L-Threonine + 0.447201 prot_standard => Glycine + Acetaldehyde in the chloroplast. L-threonine acetaldehyde-lyase (glycine-forming) (EC 4.1.2.48, 4.1.2.5), no gene assigned. Evidence and GPR from Uniprot or BRENDA
- Glycine + Acetaldehyde + 0.447201 prot_standard => L-Threonine in the chloroplast. L-threonine acetaldehyde-lyase (glycine-forming) (reversible) (EC 4.1.2.48, 4.1.2.5), no gene assigned. Evidence and GPR from Uniprot or BRENDA

MetaCyc:D-mannose degradation I
- 2 H+, proton + D-Mannose 6-phosphate + 0.447201 prot_standard => D-Fructose 6-phosphate in the chloroplast. D-mannose-6-phosphate aldose-ketose-isomerase (EC 5.3.1.8), no gene assigned. Evidence and GPR from Uniprot or BRENDA
- D-Fructose 6-phosphate + 0.447201 prot_standard => 2 H+, proton + D-Mannose 6-phosphate in the chloroplast. D-mannose-6-phosphate aldose-ketose-isomerase (reversible) (EC 5.3.1.8), no gene assigned. Evidence and GPR from Uniprot or BRENDA

MetaCyc:mannitol biosynthesis
- 2 H+, proton + D-Mannose 6-phosphate + 0.447201 prot_standard => D-Fructose 6-phosphate in the chloroplast. D-mannose-6-phosphate aldose-ketose-isomerase (EC 5.3.1.8), no gene assigned. Evidence and GPR from Uniprot or BRENDA
- D-Fructose 6-phosphate + 0.447201 prot_standard => 2 H+, proton + D-Mannose 6-phosphate in the chloroplast. D-mannose-6-phosphate aldose-ketose-isomerase (reversible) (EC 5.3.1.8), no gene assigned. Evidence and GPR from Uniprot or BRENDA

MetaCyc:mannitol degradation II
- 2 H+, proton + D-Mannose 6-phosphate + 0.447201 prot_standard => D-Fructose 6-phosphate in the chloroplast. D-mannose-6-phosphate aldose-ketose-isomerase (EC 5.3.1.8), no gene assigned. Evidence and GPR from Uniprot or BRENDA
- D-Fructose 6-phosphate + 0.447201 prot_standard => 2 H+, proton + D-Mannose 6-phosphate in the chloroplast. D-mannose-6-phosphate aldose-ketose-isomerase (reversible) (EC 5.3.1.8), no gene assigned. Evidence and GPR from Uniprot or BRENDA

MetaCyc:trehalose biosynthesis I
- UDP-Glucose + D-Glucose 6-phosphate + 0.447201 prot_standard => Uridine diphosphate + H+, proton + alpha,alpha'-Trehalose 6-phosphate in the chloroplast. UDP-glucose:D-glucose-6-phosphate 1-alpha-D-glucosyltransferase (EC 2.4.1.15), no gene assigned. Evidence and GPR from Uniprot or BRENDA
- H2O, water + alpha,alpha'-Trehalose 6-phosphate + 0.447201 prot_standard => Orthophosphate + 2 H+, proton + alpha,alpha-Trehalose in the chloroplast. trehalose-6-phosphate phosphohydrolase (EC 3.1.3.12), no gene assigned. Imported from aragem model, gpr from Uniprot